A KEGG organism pathway
Organism: Prochlorococcus marinus MIT 9313 (Prokaryotes > Bacteria > Cyanobacteriota > Prochlorococcus)
Genes are placed on KEGG's reference pathway by orthology. The organism may not use every step.

Reactions
- 2,5-Dichloro-carboxymethylenebut-2-en-4-olide => 2,5-Dichloro-4-oxohex-2-enedioate. 2,5-Dichloro-carboxymethylenebut-2-en-4-olide + H2O <=> 2,5-Dichloro-4-oxohex-2-enedioate (R06835, EC 3.1.1.45). Catalysed by carboxymethylenebutenolidase: PMT_1031.
- cis-2-Chloro-4-carboxymethylenebut-2-en-1,4-olide => 2-Chloromaleylacetate. cis-2-Chloro-4-carboxymethylenebut-2-en-1,4-olide + H2O <=> 2-Chloromaleylacetate (R05511, EC 3.1.1.45). Catalysed by carboxymethylenebutenolidase: PMT_1031.
- trans-4-Carboxymethylenebut-2-en-4-olide => 2-Maleylacetate. trans-4-Carboxymethylenebut-2-en-4-olide + H2O <=> 2-Maleylacetate (R06838, EC 3.1.1.45). Catalysed by carboxymethylenebutenolidase: PMT_1031.
- cis-4-Carboxymethylenebut-2-en-4-olide => 2-Maleylacetate. cis-4-Carboxymethylenebut-2-en-4-olide + H2O <=> 2-Maleylacetate (R03893, EC 3.1.1.45). Catalysed by carboxymethylenebutenolidase: PMT_1031.
- Protoanemonin => cis-Acetylacrylate. Protoanemonin + H2O <=> cis-Acetylacrylate (R05510, EC 3.1.1.45). Catalysed by carboxymethylenebutenolidase: PMT_1031.
- 2,3,5-Trichlorodienelactone => 2,3,5-Trichloromaleylacetate. 2,3,5-Trichlorodienelactone + H2O <=> 2,3,5-Trichloromaleylacetate (R09136, EC 3.1.1.45). Catalysed by carboxymethylenebutenolidase: PMT_1031.

The pathway described above: Chlorocyclohexane and chlorobenzene degradation - Prochlorococcus marinus MIT 9313
KEGG pathway pmt00361
Class: Metabolism > Xenobiotics biodegradation and metabolism
